Tepidimicrobiaceae_MAG_08_testmultiplegenomes (TheMEMOLab/SalmonMicrobialGenomeAtlas_SMGA): Heme synthesis
Organism: an organism or community that the file does not name
3 reactions.

reaction | equation | compartment | EC | gene rule | PMID
PPBNGS: Porphobilinogen Synthase | 2 5-Amino-4-oxopentanoate => 2 H2O + H+ + Porphobilinogen | cytosol | 4.2.1.24 | - | -
HMBS: Hydroxymethylbilane Synthase | H2O + 4 Porphobilinogen => Hydroxymethylbilane + 4 Ammonium | cytosol | 2.5.1.61, 4.3.1.8 | - | -
UPP3S: Uroporphyrinogen-Iii Synthase | Hydroxymethylbilane => H2O + Uroporphyrinogen III | cytosol | 4.2.1.75 | - | -